Thiamine metabolism in Enterococcus faecalis SF24413
Subsystem of AGORA2 Enterococcus faecalis SF24413, a genome-scale metabolic model of Enterococcus faecalis SF24413, version 2.01. It holds 9 reactions and 11 genes.

reaction | equation | compartment | EC | gene rule | PMID
THII: tRNA uracil 4-sulfurtransferase | Adenylyl-[ThiS protein] + S-sulfanylcysteine-[IscS protein] + NADPH <-> AMP + HS-[IscS protein] + NADP+ + Thiocarboxy-[ThiS protein] | cytosol | - | 1158619.3.2776_15.peg | -
THZPSN: thiazole phosphate synthesis | ATP + L-cysteine + 1-deoxy-D-xylulose 5-phosphate + L-tyrosine -> 4-Hydroxy-benzyl alcohol + 4-Methyl-5-(2-phosphoethyl)-thiazole + L-alanine + AMP + CO2 + H2O + H+ + Diphosphate | cytosol | - | unknown genes and (UCC_RS13840 or UCC_RS11935) | -
TMPPP: thiamine-phosphate diphosphorylase | 2-Methyl-4-amino-5-hydroxymethylpyrimidine diphosphate + 4-Methyl-5-(2-phosphoethyl)-thiazole + H+ -> Diphosphate + Thiamin monophosphate | cytosol | 2.5.1.3 | UCC_RS15335 | -
TMPPP_1: Thiamine-phosphate diphosphorylase | 2-Methyl-4-amino-5-hydroxymethylpyrimidine diphosphate + 4-Methyl-5-[2-(phosphonooxy)ethyl]-1,3-thiazole-2-carboxylate + 2 H+ <-> CO2 + Diphosphate + Thiamin monophosphate | cytosol | - | 1158619.3.2616_5.peg | -
TMDPK: Thiamin Pyrophosphokinase (Ec 2.7.6.2) | ATP + Thiamin -> AMP + H+ + Thiamine diphosphate | cytosol | 2.7.6.2 | UCC_RS17005 | -
TMN: thiaminase | H2O + Thiamin -> 4-Amino-5-hydroxymethyl-2-methylpyrimidine + 4-Methyl-5-(2-hydroxyethyl)-thiazole + H+ | cytosol | 3.5.99.2 | UCC_RS15290 | -
HMPK1: hydroxymethylpyrimidine kinase (ATP) | 4-Amino-5-hydroxymethyl-2-methylpyrimidine + ATP -> 4-Amino-2-methyl-5-phosphomethylpyrimidine + ADP + H+ | cytosol | 2.7.1.49 | UCC_RS15330 | -
PMPK: phosphomethylpyrimidine kinase | 4-Amino-2-methyl-5-phosphomethylpyrimidine + ATP -> 2-Methyl-4-amino-5-hydroxymethylpyrimidine diphosphate + ADP | cytosol | 2.7.4.7 | 1158619.3.254_18.peg or 1158619.3.2615_18.peg | -
HETZK: hydroxyethylthiazole kinase | 4-Methyl-5-(2-hydroxyethyl)-thiazole + ATP -> 4-Methyl-5-(2-phosphoethyl)-thiazole + ADP + H+ | cytosol | 2.7.1.50 | UCC_RS15340 | -

Genes: UCC_RS15340, UCC_RS15330, 1158619.3.254_18.peg, 1158619.3.2615_18.peg, 1158619.3.2776_15.peg, UCC_RS13840, UCC_RS11935, UCC_RS17005, UCC_RS15290, UCC_RS15335, 1158619.3.2616_5.peg